glucosinolate biosynthesis from tyrosine in an organism or community that the file does not name
Subsystem of 380_genome (pavan-kumar-s/community_modelling), a genome-scale metabolic model of an organism or community that the file does not name. It holds 7 reactions and 7 genes.

1. L-Cysteine hydrogen-sulfide-lyase (deaminating; pyruvate-forming) (rxn00566_c0), EC 4.4.1.13, 4.4.1.6, 4.4.1.8
   H2O + L-Cysteine -> H+ + Pyruvate + NH3 + H2S  (cytosol)
   Genes: NODE_1_356157_355018 or NODE_15_29384_30526 or NODE_3_196268_197443 or NODE_4_200899_202125 or NODE_4_61558_62820 or NODE_5_191197_189989 or NODE_9_104973_106244
   KEGG R00782; MetaNetX MNXR96994

2. L-Cystine L-Cysteine-lyase (deaminating) (rxn01735_c0), EC 4.4.1.13, 4.4.1.6, 4.4.1.8
   H2O + L-Cystine <-> Pyruvate + NH3 + Thiocysteine  (cytosol)
   Genes: NODE_1_356157_355018 or NODE_15_29384_30526 or NODE_3_196268_197443 or NODE_4_200899_202125 or NODE_4_61558_62820 or NODE_5_191197_189989 or NODE_9_104973_106244
   KEGG R02408; MetaNetX MNXR96943

3. Cystathionine L-homocysteine-lyase (deaminating) (rxn00950_c0), EC 4.4.1.13, 4.4.1.6, 4.4.1.8
   H2O + Cystathionine -> Pyruvate + NH3 + Homocysteine  (cytosol)
   Genes: NODE_1_356157_355018 or NODE_15_29384_30526 or NODE_3_196268_197443 or NODE_4_200899_202125 or NODE_4_61558_62820 or NODE_5_191197_189989 or NODE_9_104973_106244

4. Selenocystathionine L-homocysteine-lyase (deaminating) (rxn03379_c0), EC 4.4.1.13, 4.4.1.6, 4.4.1.8
   H2O + Selenocystathionine -> Pyruvate + NH3 + Selenohomocysteine  (cytosol)
   Genes: NODE_1_356157_355018 or NODE_15_29384_30526 or NODE_3_196268_197443 or NODE_4_200899_202125 or NODE_4_61558_62820 or NODE_5_191197_189989 or NODE_9_104973_106244
   KEGG R04941; MetaNetX MNXR104316

5. S-Alkyl-L-cysteine alkylthiol-lyase (deaminating) (rxn06282_c0), EC 4.4.1.13, 4.4.1.6, 4.4.1.8
   H2O + H+ + S-Alkyl-L-cysteine -> Pyruvate + NH3 + Alkyl thiol  (cytosol)
   Genes: NODE_1_356157_355018 or NODE_15_29384_30526 or NODE_3_196268_197443 or NODE_4_200899_202125 or NODE_4_61558_62820 or NODE_5_191197_189989 or NODE_9_104973_106244
   KEGG R02953; MetaNetX MNXR107849

6. RS-CH2-CH(NH3+)COO- thiol-lyase (deaminating) (rxn06404_c0), EC 4.4.1.13, 4.4.1.6, 4.4.1.8
   H2O + H+ + S-Aryl-L-cysteine -> Pyruvate + NH3 + RSH  (cytosol)
   Genes: NODE_1_356157_355018 or NODE_15_29384_30526 or NODE_3_196268_197443 or NODE_4_200899_202125 or NODE_4_61558_62820 or NODE_5_191197_189989 or NODE_9_104973_106244
   KEGG R03528; MetaNetX MNXR108231

7. L-cystathionine L-homocysteine-lyase (deaminating; pyruvate-forming) (rxn15166_c0), EC 4.4.1.13, 4.4.1.6, 4.4.1.8
   H2O + (2R)-2-azaniumyl-4-{[(2R)-2-azaniumyl-2-carboxylatoethyl]sulfanyl}butanoate -> Pyruvate + NH3 + Homocysteine  (cytosol)
   Genes: NODE_1_356157_355018 or NODE_15_29384_30526 or NODE_3_196268_197443 or NODE_4_200899_202125 or NODE_4_61558_62820 or NODE_5_191197_189989 or NODE_9_104973_106244